A KEGG organism pathway
Organism: Yersinia mollaretii (Prokaryotes > Bacteria > Enterobacteria > Yersinia)
Genes are placed on KEGG's reference pathway by orthology. The organism may not use every step.

## Reaction sequence 1
Step 1: Pyruvate => (S)-2-Acetolactate. (S)-2-Acetolactate + CO2 <=> 2 Pyruvate (R00226, EC 2.2.1.6). Catalysed by acetolactate synthase I/II/III large subunit: HRD69_04550, ilvI (HRD69_09030); acetolactate synthase I/III small subunit: ilvN (HRD69_09035); acetolactate synthase II small subunit: ilvM (HRD69_04545).
Step 2: (S)-2-Acetolactate <=> 3-Hydroxy-3-methyl-2-oxobutanoic acid (R05071, EC 1.1.1.86). Catalysed by ketol-acid reductoisomerase: ilvC (HRD69_04480).
Step 3: 3-Hydroxy-3-methyl-2-oxobutanoic acid => (R)-2,3-Dihydroxy-3-methylbutanoate. (R)-2,3-Dihydroxy-3-methylbutanoate + NADP+ <=> 3-Hydroxy-3-methyl-2-oxobutanoic acid + NADPH + H+ (R04440, EC 1.1.1.86). Catalysed by ketol-acid reductoisomerase: ilvC.
  Alternative to steps 2-3: (S)-2-Acetolactate => (R)-2,3-Dihydroxy-3-methylbutanoate. (R)-2,3-Dihydroxy-3-methylbutanoate + NADP+ <=> (S)-2-Acetolactate + NADPH + H+ (R04439, EC 1.1.1.86). Catalysed by ketol-acid reductoisomerase: ilvC.
Step 4: (R)-2,3-Dihydroxy-3-methylbutanoate => 3-Methyl-2-oxobutanoic acid. (R)-2,3-Dihydroxy-3-methylbutanoate <=> 3-Methyl-2-oxobutanoic acid + H2O (R04441, EC 4.2.1.9). Catalysed by dihydroxy-acid dehydratase: ilvD (HRD69_04535).
Step 5: 3-Methyl-2-oxobutanoic acid <=> L-Valine. L-Valine + 2-Oxoglutarate <=> 3-Methyl-2-oxobutanoic acid + L-Glutamate (R01214, EC 2.6.1.42). Catalysed by branched-chain amino acid aminotransferase: HRD69_04540.
Step 6: New starting compound: 2-Oxobutanoate => (S)-2-Aceto-2-hydroxybutanoate. Pyruvate + 2-Oxobutanoate <=> (S)-2-Aceto-2-hydroxybutanoate + CO2 (R08648, EC 2.2.1.6). Catalysed by acetolactate synthase I/II/III large subunit: HRD69_04550, ilvI; acetolactate synthase I/III small subunit: ilvN; acetolactate synthase II small subunit: ilvM.
Step 7: (S)-2-Aceto-2-hydroxybutanoate <=> (R)-3-Hydroxy-3-methyl-2-oxopentanoate (R05069, EC 1.1.1.86). Catalysed by ketol-acid reductoisomerase: ilvC.
Step 8: (R)-3-Hydroxy-3-methyl-2-oxopentanoate => (R)-2,3-Dihydroxy-3-methylpentanoate. (R)-2,3-Dihydroxy-3-methylpentanoate + NADP+ <=> (R)-3-Hydroxy-3-methyl-2-oxopentanoate + NADPH + H+ (R05068, EC 1.1.1.86). Catalysed by ketol-acid reductoisomerase: ilvC.
Step 9: (R)-2,3-Dihydroxy-3-methylpentanoate => (S)-3-Methyl-2-oxopentanoic acid. (R)-2,3-Dihydroxy-3-methylpentanoate <=> (S)-3-Methyl-2-oxopentanoic acid + H2O (R05070, EC 4.2.1.9). Catalysed by dihydroxy-acid dehydratase: ilvD.
Step 10: (S)-3-Methyl-2-oxopentanoic acid <=> L-Isoleucine. L-Isoleucine + 2-Oxoglutarate <=> (S)-3-Methyl-2-oxopentanoic acid + L-Glutamate (R02199, EC 2.6.1.42). Catalysed by branched-chain amino acid aminotransferase: HRD69_04540.

## Reaction sequence 2
Step 1: Oxaloacetate + Acetyl-CoA => Citrate. Citrate + CoA <=> Acetyl-CoA + H2O + Oxaloacetate (R00351, EC 2.3.3.1). Catalysed by citrate synthase: HRD69_11565.
Step 2: Citrate => Isocitrate. Citrate <=> cis-Aconitate + H2O (R01325, EC 4.2.1.3). Catalysed by aconitate hydratase: acnA (HRD69_15285); aconitate hydratase 2 / 2-methylisocitrate dehydratase: acnB (HRD69_09240). Then: Isocitrate <=> cis-Aconitate + H2O (R01900, EC 4.2.1.3). Catalysed by aconitate hydratase: acnA; aconitate hydratase 2 / 2-methylisocitrate dehydratase: acnB. Alternatively: Citrate <=> Isocitrate (R01324, EC 4.2.1.3). Catalysed by aconitate hydratase: acnA; aconitate hydratase 2 / 2-methylisocitrate dehydratase: acnB.
Step 3: Isocitrate => 2-Oxoglutarate. Isocitrate + NADP+ <=> Oxalosuccinate + NADPH + H+ (R01899, EC 1.1.1.42). Catalysed by isocitrate dehydrogenase: icd (HRD69_17135). Then: Oxalosuccinate <=> 2-Oxoglutarate + CO2 (R00268, EC 1.1.1.42). Catalysed by isocitrate dehydrogenase: icd. Alternatively: Isocitrate + NADP+ <=> 2-Oxoglutarate + CO2 + NADPH + H+ (R00267, EC 1.1.1.42). Catalysed by isocitrate dehydrogenase: icd.

## Reaction sequence 3
Step 1: L-Glutamate => N-Acetyl-L-glutamate. Acetyl-CoA + L-Glutamate <=> CoA + N-Acetyl-L-glutamate (R00259, EC 2.3.1.1). Catalysed by amino-acid N-acetyltransferase: argA (HRD69_00530).
Step 2: N-Acetyl-L-glutamate => N-Acetyl-L-glutamate 5-phosphate. ATP + N-Acetyl-L-glutamate <=> ADP + N-Acetyl-L-glutamate 5-phosphate (R02649, EC 2.7.2.8). Catalysed by acetylglutamate kinase: argB (HRD69_04735).
Step 3: N-Acetyl-L-glutamate 5-phosphate => N-Acetyl-L-glutamate 5-semialdehyde. N-Acetyl-L-glutamate 5-semialdehyde + Orthophosphate + NADP+ <=> N-Acetyl-L-glutamate 5-phosphate + NADPH + H+ (R03443, EC 1.2.1.38). Catalysed by N-acetyl-gamma-glutamyl-phosphate reductase: argC (HRD69_04740).
Step 4: N-Acetyl-L-glutamate 5-semialdehyde => N-Acetylornithine. N-Acetylornithine + 2-Oxoglutarate <=> N-Acetyl-L-glutamate 5-semialdehyde + L-Glutamate (R02283, EC 2.6.1.11). Catalysed by acetylornithine/N-succinyldiaminopimelate aminotransferase: HRD69_06695.
Step 5: N-Acetylornithine => L-Ornithine. N-Acetylornithine + H2O <=> Acetate + L-Ornithine (R00669, EC 3.5.1.16). Catalysed by acetylornithine deacetylase: argE (HRD69_04745).

## Reaction sequence 4
Step 1: 3-Methyl-2-oxobutanoic acid + Acetyl-CoA => alpha-Isopropylmalate. alpha-Isopropylmalate + CoA <=> Acetyl-CoA + 3-Methyl-2-oxobutanoic acid + H2O (R01213, EC 2.3.3.13). Catalysed by 2-isopropylmalate synthase: HRD69_02980, leuA (HRD69_09010).
Step 2: alpha-Isopropylmalate => (2R,3S)-3-Isopropylmalate. alpha-Isopropylmalate <=> 2-Isopropylmaleate + H2O (R03968, EC 4.2.1.33). Catalysed by 3-isopropylmalate/(R)-2-methylmalate dehydratase large subunit: leuC (HRD69_09000); 3-isopropylmalate/(R)-2-methylmalate dehydratase small subunit: leuD (HRD69_08995). Then: (2R,3S)-3-Isopropylmalate <=> 2-Isopropylmaleate + H2O (R04001, EC 4.2.1.33). Catalysed by 3-isopropylmalate/(R)-2-methylmalate dehydratase large subunit: leuC; 3-isopropylmalate/(R)-2-methylmalate dehydratase small subunit: leuD.
Step 3: (2R,3S)-3-Isopropylmalate => 4-Methyl-2-oxopentanoate. (2R,3S)-3-Isopropylmalate + NAD+ <=> (2S)-2-Isopropyl-3-oxosuccinate + NADH + H+ (R04426, EC 1.1.1.85). Catalysed by 3-isopropylmalate dehydrogenase: leuB (HRD69_09005). Then: 4-Methyl-2-oxopentanoate + CO2 <=> (2S)-2-Isopropyl-3-oxosuccinate (R01652). Non-enzymatic.

## Reaction sequence 5
Step 1: Pyruvate + Thiamin diphosphate => 2-(alpha-Hydroxyethyl)thiamine diphosphate. Pyruvate + Thiamin diphosphate <=> 2-(alpha-Hydroxyethyl)thiamine diphosphate + CO2 (R00014, EC 1.2.4.1, 2.2.1.6). Catalysed by pyruvate dehydrogenase E1 component: aceE (HRD69_09215); acetolactate synthase I/II/III large subunit: HRD69_04550, ilvI; acetolactate synthase I/III small subunit: ilvN; acetolactate synthase II small subunit: ilvM.
Step 2: 2-(alpha-Hydroxyethyl)thiamine diphosphate + Enzyme N6-(lipoyl)lysine <=> [Dihydrolipoyllysine-residue acetyltransferase] S-acetyldihydrolipoyllysine + Thiamin diphosphate (R03270, EC 1.2.4.1). Catalysed by pyruvate dehydrogenase E1 component: aceE.
Step 3: [Dihydrolipoyllysine-residue acetyltransferase] S-acetyldihydrolipoyllysine => Acetyl-CoA + Enzyme N6-(dihydrolipoyl)lysine. Acetyl-CoA + Enzyme N6-(dihydrolipoyl)lysine <=> CoA + [Dihydrolipoyllysine-residue acetyltransferase] S-acetyldihydrolipoyllysine (R02569, EC 2.3.1.12). Catalysed by pyruvate dehydrogenase E2 component (dihydrolipoyllysine-residue acetyltransferase): aceF (HRD69_09220).
  Alternative to steps 1-3: Pyruvate => Acetyl-CoA. Pyruvate + CoA + NAD+ <=> Acetyl-CoA + CO2 + NADH + H+ (R00209, EC 1.2.1.104). Catalysed by pyruvate dehydrogenase E1 component: aceE; dihydrolipoyl dehydrogenase: HRD69_04670, lpdA (HRD69_09225); pyruvate dehydrogenase E2 component (dihydrolipoyllysine-residue acetyltransferase): aceF. Alternatively: 2 Reduced ferredoxin + Acetyl-CoA + CO2 + 2 H+ <=> 2 Oxidized ferredoxin + Pyruvate + CoA (R01196, EC 1.2.7.1). Catalysed by pyruvate-ferredoxin/flavodoxin oxidoreductase: nifJ (HRD69_15990). Alternatively: Pyruvate + CoA + Oxidized flavodoxin <=> Acetyl-CoA + CO2 + Reduced flavodoxin (R10866, EC 1.2.8.1). Catalysed by pyruvate-ferredoxin/flavodoxin oxidoreductase: nifJ.
Step 4: Enzyme N6-(dihydrolipoyl)lysine => Enzyme N6-(lipoyl)lysine. Enzyme N6-(dihydrolipoyl)lysine + NAD+ <=> Enzyme N6-(lipoyl)lysine + NADH + H+ (R07618, EC 1.8.1.4). Catalysed by dihydrolipoyl dehydrogenase: HRD69_04670, lpdA.

## Reaction sequence 6 (genes listed for only part of it)
Step 1: Pyruvate => (R)-2-Methylmalate. Reaction R07399. No gene is listed for this step.
Step 2: (R)-2-Methylmalate => 2-Methylmaleate. (R)-2-Methylmalate <=> 2-Methylmaleate + H2O (R03896, EC 4.2.1.35). Catalysed by 3-isopropylmalate/(R)-2-methylmalate dehydratase large subunit: leuC; 3-isopropylmalate/(R)-2-methylmalate dehydratase small subunit: leuD.
Step 3: 2-Methylmaleate => D-erythro-3-Methylmalate. 2-Methylmaleate + H2O <=> D-erythro-3-Methylmalate (R03898, EC 4.2.1.35). Catalysed by 3-isopropylmalate/(R)-2-methylmalate dehydratase large subunit: leuC; 3-isopropylmalate/(R)-2-methylmalate dehydratase small subunit: leuD.
Step 4: D-erythro-3-Methylmalate => 2-Oxobutanoate. 2-Oxobutanoate + CO2 + NADH + H+ <=> D-erythro-3-Methylmalate + NAD+ (R00994, EC 1.1.1.85). Catalysed by 3-isopropylmalate dehydrogenase: leuB.

## Further reactions
  L-Aspartate => 4-Phospho-L-aspartate. ATP + L-Aspartate <=> ADP + 4-Phospho-L-aspartate (R00480, EC 2.7.2.4). Catalysed by aspartate kinase: lysC (HRD69_03545).
  4-Phospho-L-aspartate => L-Aspartate 4-semialdehyde. L-Aspartate 4-semialdehyde + Orthophosphate + NADP+ <=> 4-Phospho-L-aspartate + NADPH + H+ (R02291, EC 1.2.1.11). Catalysed by aspartate-semialdehyde dehydrogenase: asd (HRD69_06365).
  2-Oxoglutarate <=> L-Glutamate. L-Alanine + 2-Oxoglutarate <=> Pyruvate + L-Glutamate (R00258, EC 2.6.1.2). Catalysed by alanine-synthesizing transaminase: HRD69_11835.
  Links 2-Oxoglutarate + L-Phenylalanine and L-Glutamate + Phenylpyruvate. L-Phenylalanine + 2-Oxoglutarate <=> Phenylpyruvate + L-Glutamate (R00694, EC 2.6.1.1). Catalysed by aspartate aminotransferase: HRD69_17890.
  Links 2-Oxoglutarate + L-Tyrosine and L-Glutamate + 3-(4-Hydroxyphenyl)pyruvate. L-Tyrosine + 2-Oxoglutarate <=> 3-(4-Hydroxyphenyl)pyruvate + L-Glutamate (R00734, EC 2.6.1.1). Catalysed by aspartate aminotransferase: HRD69_17890.
  2-Oxoglutarate => Succinyl-CoA. 2-Oxoglutarate + CoA + NAD+ <=> Succinyl-CoA + CO2 + NADH + H+ (R08549, EC 1.2.1.105). Catalysed by 2-oxoglutarate dehydrogenase E1 component: sucA (HRD69_11590); dihydrolipoyl dehydrogenase: HRD69_04670, lpdA; 2-oxoglutarate dehydrogenase E2 component (dihydrolipoamide succinyltransferase): odhB (HRD69_11595).
  2-Oxoadipate => Glutaryl-CoA. 2-Oxoadipate + CoA + NAD+ <=> Glutaryl-CoA + CO2 + NADH + H+ (R01933, EC 1.2.1.-). Catalysed by dihydrolipoyl dehydrogenase: HRD69_04670, lpdA; 2-oxoglutarate dehydrogenase E2 component (dihydrolipoamide succinyltransferase): odhB.
  3-Methyl-2-oxobutanoic acid => 2-Methylpropanoyl-CoA. 3-Methyl-2-oxobutanoic acid + CoA + NAD+ <=> 2-Methylpropanoyl-CoA + CO2 + NADH + H+ (R01210, EC 1.2.1.25). Catalysed by dihydrolipoyl dehydrogenase: HRD69_04670, lpdA.
  2-Oxobutanoate <=> (S)-2-Aminobutanoate. (S)-2-Aminobutanoate + 2-Oxoglutarate <=> 2-Oxobutanoate + L-Glutamate (R10991, EC 2.6.1.42). Catalysed by branched-chain amino acid aminotransferase: HRD69_04540.
  (S)-3-Methyl-2-oxopentanoic acid => (S)-2-Methylbutanoyl-CoA. (S)-3-Methyl-2-oxopentanoic acid + CoA + NAD+ <=> (S)-2-Methylbutanoyl-CoA + CO2 + NADH + H+ (R03171, EC 1.2.1.25). Catalysed by dihydrolipoyl dehydrogenase: HRD69_04670, lpdA.
  Oxaloacetate <=> L-Aspartate. L-Aspartate + 2-Oxoglutarate <=> Oxaloacetate + L-Glutamate (R00355, EC 2.6.1.1). Catalysed by aspartate aminotransferase: HRD69_17890.
  alpha-Isopropylmalate => (2R,3S)-3-Isopropylmalate. (2R,3S)-3-Isopropylmalate <=> alpha-Isopropylmalate (R10170, EC 4.2.1.33). Catalysed by 3-isopropylmalate/(R)-2-methylmalate dehydratase large subunit: leuC; 3-isopropylmalate/(R)-2-methylmalate dehydratase small subunit: leuD.
  (2R,3S)-3-Isopropylmalate => 4-Methyl-2-oxopentanoate. (2R,3S)-3-Isopropylmalate + NAD+ <=> 4-Methyl-2-oxopentanoate + CO2 + NADH + H+ (R10052, EC 1.1.1.85). Catalysed by 3-isopropylmalate dehydrogenase: leuB.
  4-Methyl-2-oxopentanoate <=> L-Leucine. L-Leucine + 2-Oxoglutarate <=> 4-Methyl-2-oxopentanoate + L-Glutamate (R01090, EC 2.6.1.42). Catalysed by branched-chain amino acid aminotransferase: HRD69_04540.
  4-Methyl-2-oxopentanoate => 3-Methylbutanoyl-CoA. 4-Methyl-2-oxopentanoate + CoA + NAD+ <=> 3-Methylbutanoyl-CoA + CO2 + NADH + H+ (R01651, EC 1.2.1.25). Catalysed by dihydrolipoyl dehydrogenase: HRD69_04670, lpdA.
  2-(2'-Methylthio)ethylmalic acid <=> 3-(2'-Methylthio)ethylmalic acid (R08620, EC 4.2.1.170). Catalysed by 3-isopropylmalate/(R)-2-methylmalate dehydratase large subunit: leuC.
  Links 2-Oxo-5-methylthiopentanoic acid and Homomethionine. 2-Oxo-5-methylthiopentanoic acid + L-Amino acid <=> Homomethionine + 2-Oxo acid (R08622, EC 2.6.1.-). Catalysed by branched-chain amino acid aminotransferase: HRD69_04540.
  2-(3'-Methylthio)propylmalic acid <=> 3-(3'-Methylthio)propylmalic acid (R08624, EC 4.2.1.170). Catalysed by 3-isopropylmalate/(R)-2-methylmalate dehydratase large subunit: leuC.
  Links 2-Oxo-6-methylthiohexanoic acid and Dihomomethionine. 2-Oxo-6-methylthiohexanoic acid + L-Amino acid <=> Dihomomethionine + 2-Oxo acid (R08626, EC 2.6.1.-). Catalysed by branched-chain amino acid aminotransferase: HRD69_04540.
  2-(4'-Methylthio)butylmalic acid <=> 3-(4'-Methylthio)butylmalic acid (R08628, EC 4.2.1.170). Catalysed by 3-isopropylmalate/(R)-2-methylmalate dehydratase large subunit: leuC.
  2-(5'-Methylthio)pentylmalic acid <=> 3-(5'-Methylthio)pentylmalic acid (R08634, EC 4.2.1.170). Catalysed by 3-isopropylmalate/(R)-2-methylmalate dehydratase large subunit: leuC.
  2-(6'-Methylthio)hexylmalic acid <=> 3-(6'-Methylthio)hexylmalic acid (R08641, EC 4.2.1.170). Catalysed by 3-isopropylmalate/(R)-2-methylmalate dehydratase large subunit: leuC.
  2-(7'-Methylthio)heptylmalic acid <=> 3-(7'-Methylthio)heptylmalic acid (R08645, EC 4.2.1.170). Catalysed by 3-isopropylmalate/(R)-2-methylmalate dehydratase large subunit: leuC.

Name of this pathway: 2-Oxocarboxylic acid metabolism - Yersinia mollaretii
KEGG pathway ymo01210
Class: Pathway map

2-Oxocarboxylic acids, also called 2-oxo acids and alpha-keto acids, are the most elementary set of metabolites that includes pyruvate (2-oxopropanoate), 2-oxobutanoate, oxaloacetate (2-oxosuccinate) and 2-oxoglutarate. This diagram illustrates the architecture of chain extension and modification reaction modules for 2-oxocarboxylic acids. The chain extension module RM001 is a tricarboxylic pathway where acetyl-CoA derived carbon is used to extend the chain length by one. The chain modification modules RM002 (including RM032) and RM033, together with a reductive amination step (RC00006 or RC00036), generate basic and branched-chain amino acids, respectively. The modification module RM030 is used in the biosynthesis of glucosinolates, a class of plant secondary metabolites, for conversion to oxime followed by addition of thio-glucose moiety. Furthermore, the chain extension from 2-oxoadipate to 2-oxosuberate is followed by coenzyme B biosynthesis in methonogenic archaea.

## Modules complete in this genome
  Valine/isoleucine biosynthesis, pyruvate => valine / 2-oxobutanoate => isoleucine (M00019)
  Ornithine biosynthesis, glutamate => ornithine (M00028)
  Citrate cycle, first carbon oxidation, oxaloacetate => 2-oxoglutarate (M00010)
  Citrate cycle, second carbon oxidation, 2-oxoglutarate => oxaloacetate (M00011)
  Leucine biosynthesis, 2-oxoisovalerate => 2-oxoisocaproate (M00432)
  Pyruvate oxidation, pyruvate => acetyl-CoA (M00307)
